Tropane, piperidine and pyridine alkaloid biosynthesis in an organism or community that the file does not name
Subsystem of Suppl1_candida_albicans_GSMM (mohammadmirhakkak/Calbicans_LRhamnosus_EpithelialCells_Interaction), a genome-scale metabolic model of an organism or community that the file does not name. It holds 9 reactions.
The model file names no subsystems; reactions are grouped by the subsystem or pathway that their identifiers have in BiGG, VMH, KEGG or MetaCyc, so a group may be only a fragment of its pathway.

- H2O2 + NH3 + 1-Methyl-delta(1)-pyrrolinium → oxygen + N-methylputrescine in the cytosol. primary-amine oxidase, no gene assigned.
- S-adenosyl-L-homocysteine + N-methylputrescine → S-adenosyl-L-methionine + putrescine in the cytosol. S-Adenosyl-L-methionine:putrescine N-methyltransferase, no gene assigned.
- hygrine ⇌ tropinone in the cytosol. rxn04564, no gene assigned.
- NADPH + tropinone → NADP(+) + tropine in the cytosol. pseudotropine:NADP+ 3-oxidoreductase, no gene assigned.
- tropine + (R)-phenyllactyl-CoA ⇌ CoA + littorine in the cytosol. (R)-phenyllactyl-CoA:tropine O-phenyllactyltransferase, no gene assigned.
- oxygen + 2-oxoglutarate + L-hyoscyamine → CO2 + succinate + (6S)-hydroxyhyoscyamine in the cytosol. L-Hyoscyamine,2-oxoglytarate:oxygen oxidoreductase ((6S)-hydroxylating), no gene assigned.
- H2O + (S)-2,3,4,5-tetrahydropiperidine-2-carboxylate → L-2-aminoadipate 6-semialdehyde in the cytosol. 2-Aminoadipate 6-semialdehyde, no gene assigned.
- (R)-phenyllactate + (E)-cinnamoyl-CoA ⇌ trans-cinnamate + (R)-phenyllactyl-CoA in the cytosol. (E)-cinnamoyl-CoA:(R)-phenyllactate CoA-transferase, no gene assigned.
- H2O + cocaine → benzoic acid + ecgonine methyl ester in the cytosol. cocaine benzoylhydrolase, no gene assigned.